Nucleotide metabolism - Sodalis praecaptivus
KEGG pathway sod01232
Organism: Sodalis praecaptivus (Prokaryotes > Bacteria > Enterobacteria > Sodalis)
Genes are placed on KEGG's reference pathway by orthology. The organism may not use every step.
Class: Pathway map

## Deoxyribonucleotide biosynthesis, ADP/GDP/CDP/UDP => dATP/dGTP/dCTP/dUTP (module M00053, complete in this genome)
1. ADP => dADP. dADP + Thioredoxin disulfide + H2O <=> Thioredoxin + ADP (R02017, EC 1.17.4.1). Catalysed by ribonucleoside-diphosphate reductase alpha chain: nrdE (Sant_0949), nrdA (Sant_1367); ribonucleoside-diphosphate reductase beta chain: nrdF (Sant_0948), nrdB (Sant_1366).
2. dADP <=> dATP. ATP + dADP <=> ADP + dATP (R01137, EC 2.7.4.6). Catalysed by nucleoside-diphosphate kinase: ndk (Sant_1129).
3. New starting compound: GDP => dGDP. dGDP + Thioredoxin disulfide + H2O <=> GDP + Thioredoxin (R02019, EC 1.17.4.1). Catalysed by ribonucleoside-diphosphate reductase alpha chain: nrdE, nrdA; ribonucleoside-diphosphate reductase beta chain: nrdF, nrdB.
4. dGDP <=> dGTP. ATP + dGDP <=> ADP + dGTP (R01857, EC 2.7.4.6). Catalysed by nucleoside-diphosphate kinase: ndk.
5. New starting compound: CDP => dCDP. dCDP + Thioredoxin disulfide + H2O <=> Thioredoxin + CDP (R02024, EC 1.17.4.1). Catalysed by ribonucleoside-diphosphate reductase alpha chain: nrdE, nrdA; ribonucleoside-diphosphate reductase beta chain: nrdF, nrdB.
6. dCDP <=> dCTP. ATP + dCDP <=> ADP + dCTP (R02326, EC 2.7.4.6). Catalysed by nucleoside-diphosphate kinase: ndk.
7. New starting compound: UDP <=> dUDP. dUDP + Thioredoxin disulfide + H2O <=> Thioredoxin + UDP (R02018, EC 1.17.4.1). Catalysed by ribonucleoside-diphosphate reductase alpha chain: nrdE, nrdA; ribonucleoside-diphosphate reductase beta chain: nrdF, nrdB.
8. dUDP <=> dUTP. ATP + dUDP <=> ADP + dUTP (R02331, EC 2.7.4.6). Catalysed by nucleoside-diphosphate kinase: ndk.

## Pyrimidine deoxyribonucleotide biosynthesis, UDP => dTTP (module M00938, complete in this genome)
1. UDP <=> dUDP. Reaction R02018 (nrdE, nrdA, nrdF, nrdB), as in step 7 of module M00053.
2. dUDP <=> dUTP. Reaction R02331 (ndk), as in step 8 of module M00053.
3. dUTP => dUMP. dUTP + H2O <=> dUMP + Diphosphate (R02100, EC 3.6.1.23). Catalysed by dUTP diphosphatase: dut (Sant_4021).
4. dUMP => dTMP. dUMP + 5,10-Methylenetetrahydrofolate <=> Dihydrofolate + dTMP (R02101, EC 2.1.1.45). Catalysed by thymidylate synthase: thyA (Sant_0855).
5. dTMP => dTDP. ATP + dTMP <=> ADP + dTDP (R02094, EC 2.7.4.9). Catalysed by dTMP kinase: tmk (Sant_2473).
6. dTDP <=> dTTP. ATP + dTDP <=> ADP + dTTP (R02093, EC 2.7.4.6). Catalysed by nucleoside-diphosphate kinase: ndk.

## Guanine ribonucleotide biosynthesis, IMP => GDP,GTP (module M00050, complete in this genome)
1. IMP => Xanthosine 5'-phosphate. IMP + NAD+ + H2O <=> Xanthosine 5'-phosphate + NADH + H+ (R01130, EC 1.1.1.205). Catalysed by IMP dehydrogenase: guaB (Sant_1152).
2. Xanthosine 5'-phosphate => GMP. ATP + Xanthosine 5'-phosphate + Ammonia <=> AMP + Diphosphate + GMP (R01230, EC 6.3.5.2). Catalysed by GMP synthase (glutamine-hydrolysing): Sant_0829, guaA (Sant_1153), Sant_3647. Alternatively: ATP + Xanthosine 5'-phosphate + L-Glutamine + H2O <=> AMP + Diphosphate + GMP + L-Glutamate (R01231, EC 6.3.5.2). Catalysed by GMP synthase (glutamine-hydrolysing): Sant_0829, guaA, Sant_3647.
3. GMP <=> GDP. ATP + GMP <=> ADP + GDP (R00332, EC 2.7.4.8). Catalysed by guanylate kinase: gmk (Sant_4062).
4. GDP <=> GTP. ATP + GDP <=> ADP + GTP (R00330, EC 2.7.4.6). Catalysed by nucleoside-diphosphate kinase: ndk.

## Pyrimidine ribonucleotide biosynthesis, UMP => UDP/UTP,CDP/CTP (module M00052, complete in this genome)
1. UMP <=> UDP. ATP + UMP <=> ADP + UDP (R00158, EC 2.7.4.22). Catalysed by uridylate kinase: pyrH (Sant_0898).
2. UDP <=> UTP. ATP + UDP <=> ADP + UTP (R00156, EC 2.7.4.6). Catalysed by nucleoside-diphosphate kinase: ndk.
3. UTP => CTP. ATP + UTP + Ammonia <=> ADP + Orthophosphate + CTP (R00571, EC 6.3.4.2). Catalysed by CTP synthase: pyrG (Sant_3262). Alternatively: ATP + UTP + L-Glutamine + H2O <=> ADP + Orthophosphate + CTP + L-Glutamate (R00573, EC 6.3.4.2). Catalysed by CTP synthase: pyrG.
4. CTP <=> CDP. ATP + CDP <=> ADP + CTP (R00570, EC 2.7.4.6). Catalysed by nucleoside-diphosphate kinase: ndk.

## Adenine ribonucleotide degradation, AMP => Urate (module M00958, complete in this genome)
1. AMP => IMP. Reaction R00181. No gene is listed for this step.
2. IMP => Inosine. IMP + H2O <=> Inosine + Orthophosphate (R01126, EC 3.1.3.5, 3.1.3.-). Catalysed by 5'/3'-nucleotidase: surE (Sant_3245); GMP/IMP 5'-nucleotidase: yrfG (Sant_0375).
3. From the substrate of step 1: AMP => Adenosine. AMP + H2O <=> Adenosine + Orthophosphate (R00183, EC 3.1.3.5). Catalysed by 5'/3'-nucleotidase: surE.
4. Adenosine => Inosine. Adenosine + H2O <=> Inosine + Ammonia (R01560, EC 3.5.4.4). Catalysed by adenosine deaminase: add (Sant_2008); purine-nucleoside/S-methyl-5'-thioadenosine phosphorylase / adenosine deaminase: Sant_3171.
5. Inosine <=> Hypoxanthine. Inosine + Orthophosphate <=> Hypoxanthine + alpha-D-Ribose 1-phosphate (R01863, EC 2.4.2.1). Catalysed by purine-nucleoside phosphorylase: deoD (Sant_3424); purine-nucleoside/S-methyl-5'-thioadenosine phosphorylase / adenosine deaminase: Sant_3171; purine/pyrimidine-nucleoside phosphorylase: Sant_3047.
6. Hypoxanthine => Xanthine. Hypoxanthine + NAD+ + H2O <=> Xanthine + NADH + H+ (R01768, EC 1.17.1.4). Catalysed by xanthine dehydrogenase YagR molybdenum-binding subunit: Sant_3134; xanthine dehydrogenase YagS FAD-binding subunit: Sant_3133; xanthine dehydrogenase YagT iron-sulfur-binding subunit: Sant_3132.
7. Xanthine => Urate. Xanthine + NAD+ + H2O <=> Urate + NADH + H+ (R02103, EC 1.17.1.4). Catalysed by xanthine dehydrogenase YagR molybdenum-binding subunit: Sant_3134; xanthine dehydrogenase YagS FAD-binding subunit: Sant_3133; xanthine dehydrogenase YagT iron-sulfur-binding subunit: Sant_3132.

## Adenine ribonucleotide biosynthesis, IMP => ADP,ATP (module M00049, complete in this genome)
1. IMP => N6-(1,2-Dicarboxyethyl)-AMP. GTP + IMP + L-Aspartate <=> GDP + Orthophosphate + N6-(1,2-Dicarboxyethyl)-AMP (R01135, EC 6.3.4.4). Catalysed by adenylosuccinate synthase: purA (Sant_3499).
2. N6-(1,2-Dicarboxyethyl)-AMP => AMP. N6-(1,2-Dicarboxyethyl)-AMP <=> Fumarate + AMP (R01083, EC 4.3.2.2). Catalysed by adenylosuccinate lyase: purB (Sant_2452).
3. AMP <=> ADP. ATP + AMP <=> 2 ADP (R00127, EC 2.7.4.3). Catalysed by adenylate kinase: adk (Sant_2971).
4. ADP <=> ATP. ATP + NDP <=> ADP + Nucleoside triphosphate (R00331, EC 2.7.4.6). Catalysed by nucleoside-diphosphate kinase: ndk.

## Guanine ribonucleotide degradation, GMP => Urate (module M00959, complete in this genome)
1. GMP => Guanosine. GMP + H2O <=> Guanosine + Orthophosphate (R01227, EC 3.1.3.5, 3.1.3.-). Catalysed by 5'/3'-nucleotidase: surE; GMP/IMP 5'-nucleotidase: yrfG.
2. Guanosine <=> Guanine. Guanosine + Orthophosphate <=> Guanine + alpha-D-Ribose 1-phosphate (R02147, EC 2.4.2.1). Catalysed by purine-nucleoside phosphorylase: deoD; purine-nucleoside/S-methyl-5'-thioadenosine phosphorylase / adenosine deaminase: Sant_3171; purine/pyrimidine-nucleoside phosphorylase: Sant_3047.
3. Guanine => Xanthine. Guanine + H2O <=> Xanthine + Ammonia (R01676, EC 3.5.4.3). Catalysed by guanine deaminase: guaD (Sant_1993).
4. Xanthine => Urate. Reaction R02103 (Sant_3134, Sant_3133, Sant_3132), as in step 7 of module M00958.

## Further reactions
- AMP => Adenine. AMP + H2O <=> Adenine + D-Ribose 5-phosphate (R00182, EC 3.2.2.4). Catalysed by AMP nucleosidase: Sant_2286; pyrimidine/purine-5'-nucleotide nucleosidase: ygdH (Sant_0885).
- Adenine <=> AMP. AMP + Diphosphate <=> Adenine + 5-Phospho-alpha-D-ribose 1-diphosphate (R00190, EC 2.4.2.7). Catalysed by adenine phosphoribosyltransferase: apt (Sant_2976).
- Adenine => Hypoxanthine. Adenine + H2O <=> Hypoxanthine + Ammonia (R01244, EC 3.5.4.2). Catalysed by adenine deaminase: Sant_0552.
- Hypoxanthine => IMP. IMP + Diphosphate <=> Hypoxanthine + 5-Phospho-alpha-D-ribose 1-diphosphate (R01132, EC 2.4.2.8). Catalysed by hypoxanthine phosphoribosyltransferase: hpt (Sant_3316).
- GMP => IMP. IMP + Ammonia + NADP+ <=> GMP + NADPH + H+ (R01134, EC 1.7.1.7). Catalysed by GMP reductase: guaC (Sant_3339).
- dGTP => Deoxyguanosine. dGTP + H2O <=> Deoxyguanosine + Triphosphate (R01856, EC 3.1.5.1). Catalysed by dGTPase: dgt (Sant_3279).
- dGMP => Deoxyguanosine. dGMP + H2O <=> Deoxyguanosine + Orthophosphate (R01968, EC 3.1.3.5, 3.1.3.89). Catalysed by 5'/3'-nucleotidase: surE; 5'-deoxynucleotidase: yfbR (Sant_1339).
- Deoxyguanosine <=> Guanine. Deoxyguanosine + Orthophosphate <=> Guanine + 2-Deoxy-D-ribose 1-phosphate (R01969, EC 2.4.2.1). Catalysed by purine-nucleoside phosphorylase: deoD.
- Guanine => GMP. GMP + Diphosphate <=> Guanine + 5-Phospho-alpha-D-ribose 1-diphosphate (R01229, EC 2.4.2.22, 2.4.2.8). Catalysed by hypoxanthine phosphoribosyltransferase: hpt; xanthine phosphoribosyltransferase: gpt (Sant_3146).
- dGMP <=> dGDP. ATP + dGMP <=> ADP + dGDP (R02090, EC 2.7.4.8). Catalysed by guanylate kinase: gmk.
- CMP => Cytosine. CMP + H2O <=> Cytosine + D-Ribose 5-phosphate (R00510, EC 3.2.2.10). Catalysed by pyrimidine/purine-5'-nucleotide nucleosidase: ygdH.
- Cytosine => Uracil. Cytosine + H2O <=> Uracil + Ammonia (R00974, EC 3.5.4.1). Catalysed by cytosine/creatinine deaminase: Sant_0390.
- Uracil => UMP. UMP + Diphosphate <=> Uracil + 5-Phospho-alpha-D-ribose 1-diphosphate (R00966, EC 2.4.2.9). Catalysed by uracil phosphoribosyltransferase: upp (Sant_1204).
- UMP => Uridine. UMP + H2O <=> Uridine + Orthophosphate (R00963, EC 3.1.3.5). Catalysed by 5'/3'-nucleotidase: surE.
- Uridine => UMP. ATP + Uridine <=> ADP + UMP (R00964, EC 2.7.1.48). Catalysed by uridine kinase: udk (Sant_1446).
- UMP => Uracil. UMP + H2O <=> Uracil + D-Ribose 5-phosphate (R12955, EC 3.2.2.10). Catalysed by pyrimidine/purine-5'-nucleotide nucleosidase: ygdH.
- Uridine => UMP. GTP + Uridine <=> GDP + UMP (R00968, EC 2.7.1.48). Catalysed by uridine kinase: udk.
- Uridine <=> Uracil. Uridine + Orthophosphate <=> Uracil + alpha-D-Ribose 1-phosphate (R01876, EC 2.4.2.2, 2.4.2.3). Catalysed by uridine phosphorylase: udp (Sant_0246); purine/pyrimidine-nucleoside phosphorylase: Sant_3047.
- CMP => Cytidine. CMP + H2O <=> Cytidine + Orthophosphate (R00511, EC 3.1.3.5). Catalysed by 5'/3'-nucleotidase: surE.
- Cytidine => CMP. ATP + Cytidine <=> ADP + CMP (R00513, EC 2.7.1.48). Catalysed by uridine kinase: udk.
- CMP <=> CDP. ATP + CMP <=> ADP + CDP (R00512, EC 2.7.4.25). Catalysed by CMP/dCMP kinase: cmk (Sant_2632).
- Cytidine => CMP. GTP + Cytidine <=> GDP + CMP (R00517, EC 2.7.1.48). Catalysed by uridine kinase: udk.
- Cytidine => Uridine. Cytidine + H2O <=> Uridine + Ammonia (R01878, EC 3.5.4.5). Catalysed by cytidine deaminase: cdd (Sant_1438).
- Cytidine <=> Cytosine. Cytidine + Orthophosphate <=> Cytosine + alpha-D-Ribose 1-phosphate (R02296, EC 2.4.2.2). Catalysed by purine/pyrimidine-nucleoside phosphorylase: Sant_3047.
- dCTP => dCMP. dCTP + H2O <=> dCMP + Diphosphate (R01668, EC 3.6.1.65). Catalysed by (d)CTP diphosphatase: nudG (Sant_1823).
- dUMP => dUDP. ATP + dUMP <=> ADP + dUDP (R02098, EC 2.7.4.9). Catalysed by dTMP kinase: tmk.
- dUMP => Deoxyuridine. dUMP + H2O <=> Deoxyuridine + Orthophosphate (R02102, EC 3.1.3.5, 3.1.3.89). Catalysed by 5'/3'-nucleotidase: surE; 5'-deoxynucleotidase: yfbR.
- Deoxyuridine => dUMP. ATP + Deoxyuridine <=> ADP + dUMP (R02099, EC 2.7.1.21). Catalysed by thymidine kinase: tdk (Sant_1833).
- dCMP => Deoxycytidine. dCMP + H2O <=> Deoxycytidine + Orthophosphate (R01664, EC 3.1.3.5, 3.1.3.89). Catalysed by 5'/3'-nucleotidase: surE; 5'-deoxynucleotidase: yfbR.
- dCMP <=> dCDP. ATP + dCMP <=> ADP + dCDP (R01665, EC 2.7.4.25). Catalysed by CMP/dCMP kinase: cmk.
- Deoxycytidine => Deoxyuridine. Deoxycytidine + H2O <=> Deoxyuridine + Ammonia (R02485, EC 3.5.4.5). Catalysed by cytidine deaminase: cdd.
- dCTP => dUTP. dCTP + H2O <=> dUTP + Ammonia (R02325, EC 3.5.4.13). Catalysed by dCTP deaminase: dcd (Sant_1447).
- dTMP => Thymidine. dTMP + H2O <=> Thymidine + Orthophosphate (R01569, EC 3.1.3.5, 3.1.3.89). Catalysed by 5'/3'-nucleotidase: surE; 5'-deoxynucleotidase: yfbR.
- Thymidine => dTMP. ATP + Thymidine <=> ADP + dTMP (R01567, EC 2.7.1.21). Catalysed by thymidine kinase: tdk.
- dTMP => Thymine. dTMP + H2O <=> Thymine + 2-Deoxy-D-ribose 1-phosphate (R12956, EC 3.2.2.10). Catalysed by pyrimidine/purine-5'-nucleotide nucleosidase: ygdH.
- Thymidine <=> Thymine. Thymidine + Orthophosphate <=> Thymine + 2-Deoxy-D-ribose 1-phosphate (R01570, EC 2.4.2.2, 2.4.2.4). Catalysed by thymidine phosphorylase: deoA (Sant_3426); purine/pyrimidine-nucleoside phosphorylase: Sant_3047.
- dTTP => dTMP. dTTP + H2O <=> dTMP + Diphosphate (R11323, EC 3.6.1.9, 3.6.1.-). Catalysed by nucleoside triphosphate diphosphatase: mazG (Sant_3263); nucleoside triphosphate pyrophosphatase: yhdE (Sant_0504).
- Adenosine <=> Adenine. Adenosine + Orthophosphate <=> Adenine + alpha-D-Ribose 1-phosphate (R01561, EC 2.4.2.1). Catalysed by purine-nucleoside phosphorylase: deoD; purine-nucleoside/S-methyl-5'-thioadenosine phosphorylase / adenosine deaminase: Sant_3171; purine/pyrimidine-nucleoside phosphorylase: Sant_3047.
- Xanthine => Xanthosine 5'-phosphate. Xanthosine 5'-phosphate + Diphosphate <=> Xanthine + 5-Phospho-alpha-D-ribose 1-diphosphate (R02142, EC 2.4.2.22, 2.4.2.8). Catalysed by hypoxanthine phosphoribosyltransferase: hpt; xanthine phosphoribosyltransferase: gpt.
- Xanthosine 5'-phosphate => Xanthosine. Xanthosine 5'-phosphate + H2O <=> Xanthosine + Orthophosphate (R02719, EC 3.1.3.5). Catalysed by 5'/3'-nucleotidase: surE.
- Xanthosine <=> Xanthine. Xanthosine + Orthophosphate <=> Xanthine + alpha-D-Ribose 1-phosphate (R02297, EC 2.4.2.1). Catalysed by purine-nucleoside phosphorylase: deoD; purine/pyrimidine-nucleoside phosphorylase: Sant_3047.
- ATP => AMP. ATP + H2O <=> AMP + Diphosphate (R00087, EC 3.6.1.9). Catalysed by nucleoside triphosphate diphosphatase: mazG.
- ATP => dATP. ATP + Formate <=> dATP + CO2 + H2O (R11634, EC 1.1.98.6). Catalysed by ribonucleoside-triphosphate reductase (formate): Sant_3837.
- GTP => GMP. GTP + H2O <=> GMP + Diphosphate (R00426, EC 3.6.1.9). Catalysed by nucleoside triphosphate diphosphatase: mazG.
- GTP => dGTP. GTP + Formate <=> dGTP + CO2 + H2O (R11633, EC 1.1.98.6). Catalysed by ribonucleoside-triphosphate reductase (formate): Sant_3837.
- UTP => UMP. UTP + H2O <=> UMP + Diphosphate (R00662, EC 3.6.1.9, 3.6.1.-). Catalysed by nucleoside triphosphate diphosphatase: mazG; nucleoside triphosphate pyrophosphatase: yhdE; UTP pyrophosphatase: Sant_1012.
- UTP => dUTP. UTP + Formate <=> dUTP + CO2 + H2O (R11635, EC 1.1.98.6). Catalysed by ribonucleoside-triphosphate reductase (formate): Sant_3837.
- CTP => CMP. CTP + H2O <=> CMP + Diphosphate (R00515, EC 3.6.1.65, 3.6.1.9, 3.6.1.-). Catalysed by nucleoside triphosphate diphosphatase: mazG; nucleoside triphosphate pyrophosphatase: yhdE; (d)CTP diphosphatase: nudG.
- CTP => dCTP. CTP + Formate <=> dCTP + CO2 + H2O (R11636, EC 1.1.98.6). Catalysed by ribonucleoside-triphosphate reductase (formate): Sant_3837.
- XTP => Xanthosine 5'-phosphate. XTP + H2O <=> Xanthosine 5'-phosphate + Diphosphate (R02720, EC 3.6.1.66). Catalysed by XTP/dITP diphosphohydrolase: rdgB (Sant_0739).
- dIDP <=> dITP. ATP + dIDP <=> ADP + dITP (R03530, EC 2.7.4.6). Catalysed by nucleoside-diphosphate kinase: ndk.
- dITP => 2'-Deoxyinosine 5'-phosphate. dITP + H2O <=> 2'-Deoxyinosine 5'-phosphate + Diphosphate (R03531, EC 3.6.1.66). Catalysed by XTP/dITP diphosphohydrolase: rdgB.
- 2'-Deoxyinosine 5'-phosphate => Deoxyinosine. 2'-Deoxyinosine 5'-phosphate + H2O <=> Deoxyinosine + Orthophosphate (R12958, EC 3.1.3.5, 3.1.3.89). Catalysed by 5'/3'-nucleotidase: surE; 5'-deoxynucleotidase: yfbR.
- Deoxyinosine <=> Hypoxanthine. Deoxyinosine + Orthophosphate <=> Hypoxanthine + 2-Deoxy-D-ribose 1-phosphate (R02748, EC 2.4.2.1). Catalysed by purine-nucleoside phosphorylase: deoD.
- XTP => XDP. XTP + H2O <=> XDP + Orthophosphate (R12589, EC 3.6.1.73). Catalysed by inosine/xanthosine triphosphatase: Sant_3416.
- ITP => IDP. ITP + H2O <=> IDP + Orthophosphate (R00719, EC 3.6.1.73). Catalysed by inosine/xanthosine triphosphatase: Sant_3416.
- IDP <=> ITP. ATP + IDP <=> ADP + ITP (R00722, EC 2.7.4.6). Catalysed by nucleoside-diphosphate kinase: ndk.
- dAMP <=> dADP. ATP + dAMP <=> ADP + dADP (R01547, EC 2.7.4.3). Catalysed by adenylate kinase: adk.
- dAMP => Deoxyadenosine. dAMP + H2O <=> Deoxyadenosine + Orthophosphate (R02088, EC 3.1.3.5, 3.1.3.89). Catalysed by 5'/3'-nucleotidase: surE; 5'-deoxynucleotidase: yfbR.
- Deoxyadenosine => Deoxyinosine. Deoxyadenosine + H2O <=> Deoxyinosine + Ammonia (R02556, EC 3.5.4.4). Catalysed by adenosine deaminase: add.
- Deoxyadenosine <=> Adenine. Deoxyadenosine + Orthophosphate <=> Adenine + 2-Deoxy-D-ribose 1-phosphate (R02557, EC 2.4.2.1). Catalysed by purine-nucleoside phosphorylase: deoD.

## Modules complete in this genome
- Adenine ribonucleotide biosynthesis, IMP => ADP,ATP (M00049)
- Guanine ribonucleotide biosynthesis, IMP => GDP,GTP (M00050)
- Pyrimidine ribonucleotide biosynthesis, UMP => UDP/UTP,CDP/CTP (M00052)
- Deoxyribonucleotide biosynthesis, ADP/GDP/CDP/UDP => dATP/dGTP/dCTP/dUTP (M00053)
- Pyrimidine deoxyribonucleotide biosynthesis, UDP => dTTP (M00938)
- Guanine ribonucleotide degradation, GMP => Urate (M00959)
- Adenine ribonucleotide degradation, AMP => Urate (M00958)
